Glycosphingolipid biosynthesis-ganglio series in Homo sapiens
Subsystem of blankName (saracardoso/Metabolic_Models), a genome-scale metabolic model of Homo sapiens. It holds 32 reactions and 24 genes.

1. MAR00815, EC 2.4.1.92
   LacCer pool + UDP-N-acetyl-D-galactosamine => GA2 + H+ + UDP  (cytosol)
   Genes: B4GALNT1 Closed in the default model.

2. MAR00816, EC 2.4.1.62
   GA2 + UDP-galactose => GA1 + H+ + UDP  (cytosol)
   Genes: B3GALT4

3. MAR00817, EC 2.4.99.4
   CMP-N-acetylneuraminate + GA1 => CMP + GM1b + H+  (cytosol)
   Genes: ST3GAL1 or ST3GAL4 or ST3GAL2 Closed in the default model.

4. MAR00822, EC 2.4.99.-
   CMP-N-acetylneuraminate + GM1b => CMP + GD1c + H+  (cytosol)
   Genes: ST8SIA5 Closed in the default model.

5. MAR00823, EC 2.4.99.-, 2.4.99.7
   CMP-N-acetylneuraminate + GM1b => CMP + GD1a + H+  (cytosol)
   Genes: ST6GALNAC5 or ST6GALNAC4 or ST6GALNAC6 or ST6GALNAC3 Closed in the default model.

6. MAR00838, EC 3.2.1.18
   GD1a + H2O => GM1 + N-acetylneuraminate  (cytosol)
   Genes: NEU2 or NEU3 or NEU4 or NEU1

7. MAR00830, EC 3.2.1.23
   GM1 + H2O => galactose + GM2  (cytosol)
   Genes: LCT and GLB1L and GLB1 and TMPPE

8. MAR00828, EC 3.2.1.52
   GM2 + H2O => GM3 + N-acetylgalactosamine  (cytosol)
   Genes: HEXB or HEXD or HEXA

9. MAR00825, EC 3.2.1.18
   GM3 + H2O => LacCer pool + N-acetylneuraminate  (cytosol)
   Genes: NEU2 or NEU3 or NEU4 or NEU1

10. MAR00824, EC 2.4.99.9
   CMP-N-acetylneuraminate + LacCer pool => CMP + GM3 + H+  (cytosol)
   Genes: ST3GAL5

11. MAR00827, EC 2.4.1.92
   GM3 + UDP-N-acetyl-D-galactosamine => GM2 + H+ + UDP  (cytosol)
   Genes: B4GALNT1

12. MAR00829, EC 2.4.1.62
   GM2 + UDP-galactose => GM1 + H+ + UDP  (cytosol)
   Genes: B3GALT4

13. MAR00837, EC 2.4.99.4
   CMP-N-acetylneuraminate + GM1 => CMP + GD1a + H+  (cytosol)
   Genes: ST3GAL1 or ST3GAL4 or ST3GAL2

14. MAR00839, EC 2.4.99.-
   CMP-N-acetylneuraminate + GD1a => CMP + GT1a + H+  (cytosol)
   Genes: ST8SIA5 Closed in the default model.

15. MAR00854, EC 2.4.99.8
   CMP-N-acetylneuraminate + GT1a => CMP + GQ1b + H+  (cytosol)
   Genes: ST8SIA1

16. MAR00847, EC 3.2.1.18
   GQ1b + H2O => GT1b + N-acetylneuraminate  (cytosol)
   Genes: NEU2 or NEU3 or NEU4 or NEU1

17. MAR00845, EC 3.2.1.18
   GT1b + H2O => GD1b + N-acetylneuraminate  (cytosol)
   Genes: NEU2 or NEU3 or NEU4 or NEU1

18. MAR00844, EC 2.4.99.4
   CMP-N-acetylneuraminate + GD1b => CMP + GT1b + H+  (cytosol)
   Genes: ST3GAL1 or ST3GAL4 or ST3GAL2 Closed in the default model.

19. MAR00846, EC 2.4.99.-
   CMP-N-acetylneuraminate + GT1b => CMP + GQ1b + H+  (cytosol)
   Genes: ST8SIA5 Closed in the default model.

20. MAR00848, EC 2.4.99.-
   CMP-N-acetylneuraminate + GT1b => CMP + GQ1balpha + H+  (cytosol)
   Genes: ST6GALNAC6

21. MAR00853, EC 2.4.99.8
   CMP-N-acetylneuraminate + GD1a => CMP + GT1b + H+  (cytosol)
   Genes: ST8SIA1

22. MAR00852, EC 2.4.99.8
   CMP-N-acetylneuraminate + GM1 => CMP + GD1b + H+  (cytosol)
   Genes: ST8SIA1

23. MAR00850, EC 3.2.1.18
   GM2 + H2O => GA2 + N-acetylneuraminate  (cytosol)
   Genes: NEU2 or NEU3 or NEU4 or NEU1

24. MAR00821, EC 3.2.1.52
   GA2 + H2O => LacCer pool + N-acetylgalactosamine  (cytosol)
   Genes: HEXB or HEXD or HEXA

25. MAR00849, EC 2.4.99.9
   CMP-N-acetylneuraminate + GA2 => CMP + GM2 + H+  (cytosol)
   Genes: ST6GALNAC2 or ST3GAL5 Closed in the default model.

26. MAR00851, EC 2.4.99.8
   CMP-N-acetylneuraminate + GM2 => CMP + GD2 + H+  (cytosol)
   Genes: ST8SIA1

27. MAR00843, EC 2.4.1.62
   GD2 + UDP-galactose => GD1b + H+ + UDP  (cytosol)
   Genes: B3GALT4

28. MAR00841, EC 2.4.99.8
   CMP-N-acetylneuraminate + GM3 => CMP + GD3 + H+  (cytosol)
   Genes: ST8SIA1

29. MAR00842, EC 2.4.1.92
   GD3 + UDP-N-acetyl-D-galactosamine => GD2 + H+ + UDP  (cytosol)
   Genes: B4GALNT1 Closed in the default model.

30. MAR00855, EC 2.4.99.8, 2.4.99.-
   CMP-N-acetylneuraminate + GD3 => CMP + GT3 + H+  (cytosol)
   Genes: ST8SIA5 or ST8SIA1 Closed in the default model.

31. MAR00819, EC 3.2.1.23
   GA1 + H2O => GA2 + galactose  (cytosol)
   Genes: LCT and GLB1L and GLB1 and TMPPE

32. MAR00820, EC 2.4.99.9
   CMP-N-acetylneuraminate + GA1 => CMP + GM1 + H+  (cytosol)
   Genes: ST3GAL5